Unassigned in Enterococcus casseliflavus EC30
Subsystem of AGORA2 Enterococcus casseliflavus EC30, a genome-scale metabolic model of Enterococcus casseliflavus EC30, version 2.01. It holds 4 reactions and 5 genes.

- H+ + Oxaloacetate => CO2 + Pyruvate in the cytosol. Oxaloacetate Decarboxylase (EC 1.1.1.38, 1.1.1.40, 4.1.1.-, 4.1.1.3), encoded by EGAG_RS15070 or EGAG_RS15105 or EGAG_RS15100.
- ATP + D-glycerate => 3-Phospho-D-glycerate + ADP + H+ in the cytosol. ATP:(R)-Glycerate 3-Phosphotransferase Ec:2.7.1.31, encoded by EGAG_RS02950.
- Isocitrate + NADP+ <=> oxalatosuccinate(3-) + H+ + NADPH in the cytosol. Isocitrate:NADP+ Oxidoreductase (Decarboxylating) Ec:1.1.1.42, encoded by EGAG_RS07225.
- oxalatosuccinate(3-) + H+ => 2-Oxoglutarate + CO2 in the cytosol. Oxalosuccinate:NADP+ Oxidoreductase (Decarboxylating) Ec:1.1.1.42, encoded by EGAG_RS07225.